Pyruvate metabolism in Enterococcus faecalis B653
Subsystem of AGORA2 Enterococcus faecalis B653, a genome-scale metabolic model of Enterococcus faecalis B653, version 2.01. It holds 18 reactions and 24 genes.

1. aldehyde dehydrogenase (aminoacetaldehyde, nad[c]) (AACGLYDH), EC 1.2.1.3
   Aminoacetaldehyde + H2O + NAD+ <=> Glycine + 2 H+ + NADH  (cytosol)
   Genes: WOQ_RS16845

2. acetaldehyde dehydrogenase (acetylating) (ACALD), EC 1.2.1.10
   Acetaldehyde + CoA + NAD+ <=> Acetyl-CoA + H+ + NADH  (cytosol)
   Genes: WOQ_RS09675 or WOQ_RS06350

3. Acetyl-CoA:carbon-dioxide ligase (ADP-forming) (ACCOACL), EC 6.4.1.2
   Acetyl-CoA + Carboxybiotin-carboxyl-carrier protein => Holocarboxylase (biotin covalent bound to Lys residue of apoC) + Malonyl-CoA  (cytosol)
   Genes: WOQ_RS14345 and WOQ_RS14340

4. Pyruvate-flavodoxin oxidoreductase (EC 1.2.7.-) (POR4), EC 1.2.7.1
   Acetyl-CoA + CO2 + Reduced ferredoxin <=> CoA + Oxidized ferredoxin + H+ + Pyruvate  (cytosol)
   Genes: WOQ_RS11465 or WOQ_RS12635

5. pyruvate formate lyase (PFL), EC 2.3.1.54
   CoA + Pyruvate => Acetyl-CoA + Formate  (cytosol)
   Genes: WOQ_RS09620 or WOQ_RS09615

6. phosphotransacetylase (PTAr), EC 2.3.1.8
   Acetyl-CoA + phosphate <=> Acetyl phosphate + CoA  (cytosol)
   Genes: WOQ_RS06590

7. acetate kinase (ACKr), EC 2.7.2.1
   Acetate + ATP <=> Acetyl phosphate + ADP  (cytosol)
   Genes: WOQ_RS11180

8. alcohol dehydrogenase (glycerol) (ALCD19), EC 1.1.1.1
   D-Glyceraldehyde + H+ + NADH <=> Glycerol + NAD+  (cytosol)
   Genes: WOQ_RS10650 or WOQ_RS09720 or WOQ_RS06350

9. alcohol dehydrogenase (butanol) (ALCD4), EC 1.1.1.-
   butanol + NAD+ <=> Butanal + H+ + NADH  (cytosol)
   Genes: WOQ_RS03955 and unknown gene

10. Dihydroxyacetone phosphotransferase (DHAPT), EC 2.7.1.121
   glycerone + Phosphoenolpyruvate => Dihydroxyacetone phosphate + Pyruvate  (cytosol)
   Genes: WOQ_RS08680 or WOQ_RS08680 or WOQ_RS08690 or WOQ_RS08685

11. Methylglyoxal Synthase (MGSA), EC 4.2.3.3
   Dihydroxyacetone phosphate => methylglyoxal + phosphate  (cytosol)
   Genes: WOQ_RS06540

12. Lactoylglutathione Lyase (LGTHL), EC 4.4.1.5
   Reduced glutathione + methylglyoxal => (R)-S-lactoylglutathionate(1-)  (cytosol)
   Genes: WOQ_RS07610

13. Hydroxyacylglutathione Hydrolase (GLYOX), EC 3.1.2.6
   H2O + (R)-S-lactoylglutathionate(1-) => Reduced glutathione + H+ + D-lactate  (cytosol)
   Genes: WOQ_RS12210

14. Lactaldehyde Dehydrogenase (LCADi), EC 1.2.1.22
   H2O + (S)-lactaldehyde + NAD+ => 2 H+ + L-lactate + NADH  (cytosol)
   Genes: WOQ_RS04235

15. L-Lactate dehydrogenase, irreversible (L_LACD)
   2 Ferricytochrome c + L-lactate => 2 Ferrocytochrome C + 2 H+ + Pyruvate  (cytosol)
   Genes: WOQ_RS04240 or WOQ_RS05100

16. L-Lactate dehydrogenase (ubiquinone) (L_LACD2), EC 1.1.2.3
   L-lactate + Ubiquinone-8 => Pyruvate + Ubiquinol-8  (cytosol)
   Genes: WOQ_RS05100 or WOQ_RS04240

17. L-Lactate dehydrogenase (menaquinone) (L_LACD3), EC 1.1.2.3
   L-lactate + Menaquinone 8 => Menaquinol 8 + Pyruvate  (cytosol)
   Genes: WOQ_RS05100 or WOQ_RS04240

18. Malic Enzyme (NADP) (ME2), EC 1.1.1.40
   L-malate + NADP+ => CO2 + NADPH + Pyruvate  (cytosol)
   Genes: WOQ_RS07935

Genes: WOQ_RS16845, WOQ_RS09675, WOQ_RS06350, WOQ_RS14345, WOQ_RS14340, WOQ_RS11180, WOQ_RS10650, WOQ_RS09720, WOQ_RS03955, WOQ_RS08680, WOQ_RS08690, WOQ_RS08685, WOQ_RS12210, WOQ_RS04235, WOQ_RS07610, WOQ_RS04240, WOQ_RS05100, WOQ_RS07935, WOQ_RS06540, WOQ_RS09620, WOQ_RS09615, WOQ_RS11465, WOQ_RS12635, WOQ_RS06590